Glyoxylate and dicarboxylate metabolism in an organism or community that the file does not name
Subsystem of MEint2729_SEED_model (celawson87/reverseEcology), a genome-scale metabolic model of an organism or community that the file does not name. It holds 3 reactions and 2 genes.
The model file names no subsystems; reactions are grouped by the subsystem or pathway that their identifiers have in BiGG, VMH, KEGG or MetaCyc, so a group may be only a fragment of its pathway.

1. Glycerate NAD oxidoreductase, EC 1.1.1.60
   NAD + Glycerate <=> Tartronate semialdehyde + H+ + NADH  (cytosol_0)
   Genes: kb|g.261676.CDS.968

2. Glycerate NADP oxidoreductase, EC 1.1.1.60
   NADP + Glycerate <=> Tartronate semialdehyde + H+ + NADPH  (cytosol_0)
   Genes: kb|g.261676.CDS.968

3. (3S)-3-Carboxy-3-hydroxypropanoyl-CoA glyoxylate-lyase, EC 4.1.3.24
   Malyl-CoA <=> Glyoxalate + Acetyl-CoA  (cytosol_0)
   Genes: kb|g.261676.CDS.1329

Genes: kb|g.261676.CDS.968, kb|g.261676.CDS.1329